Reactions with no subsystem in an organism or community that the file does not name
Subsystem of iIA409_La_W_Cu_mxalafor_bd (mkulyashov/20ZR_CS_GSM_model_mSystems), a genome-scale metabolic model of an organism or community that the file does not name. It holds 90 reactions and 67 genes.

1. ubiquinone to electron donor (redox-arm mode) (QH2EL)
   an oxidized electron acceptor + ubiquinol → a reduced electron acceptor + ubiquinone  (periplasm)

2. cytochrome cL to electron donor (direct coupling mode) (CYTCLEL)
   an oxidized electron acceptor + Reduced cytochrome cL → a reduced electron acceptor + cytochrome cL  (periplasm)

3. cytochrome cL-reductase (COXOX)
   Reduced cytochrome cL + cytochrome oxidase → cytochrome cL + Reduced cytochrome oxidase + 0.2 proton motive force entity  (periplasm)

4. acetyl-coA synthetase (ASCA)
   ATP + acetate + coenzyme A → acetyl-CoA + AMP + diphosphate  (cytosol)
   Genes: MEALZ_2864

5. malyl-coa lyase (MCLA1)
   (S)-malyl-CoA ⇌ acetyl-CoA + glyoxylate  (cytosol)
   Genes: MEALZ_3217

6. l-2,4-diaminobutyric acid acetyltransferase (DABACT)
   acetyl-CoA + L-2,4-diaminobutanoate → H+ + coenzyme A + N-acetyl-L-2,4-diaminobutanoate  (cytosol)
   Genes: MEALZ_3250

7. l-ectoine synthase (ECTS)
   N-acetyl-L-2,4-diaminobutanoate → H2O + Ectoine C6H12N2O2  (cytosol)
   Genes: MEALZ_3248

8. biomass objective function (BOF)
   110 H2O + 110.055 ATP + 0.002 NADH + 0.002 NAD+ + 0.7 formate + 0.02 acetate + 0.00022 coenzyme A + 0.0001 acetyl-CoA + 0.001 AMP + 0.0011 D-ribulose 5-phosphate + 0.003 D-fructose 6-phosphate + 0.036 D-ribose + 0.001 fructose-1,6-bisphosphate + 0.029 PPPi + 0.003 dihydroxyacetone phosphate + 0.003 3-phospho-D-glycerate + 0.001 D-glycerate + 0.003 2-phospho-D-glycerate + 0.005 phosphoenolpyruvate + 0.002 D-glucose 6-phosphate + 0.001 NADP+ + 0.001 NADPH + 0.00015 6-phospho D-gluconate + 3e-06 2-dehydro-3-deoxy-D-gluconate-6-phosphate + 0.015 pyruvate + 0.004 (S)-malate + 0.194 L-serine + 0.339 glycine + 0.00022 tetrahydrofolate + 0.487 L-glutamate + 0.409 L-aspartate + 0.001 fumarate + 0.229 L-threonine + 0.366 L-alanine + 0.203 L-isoleucine + 0.149 L-arginine + 0.002 succinate + 0.05 UTP + 0.15 L-glutamine + 0.047 CTP + 0.002 dCTP + 0.022 D-arabinose + 0.001 lipid IVA + 0.001 Kdo2-lipid A + 0.329 palmitate + 0.002 stearate + 0.007 dipalmitoyl phosphatidate + 0.008 maltose + 0.026 sucrose + 0.45 alpha-D-glucose + 0.005 beta-D-galactose + 0.01 squalene + 0.025 lanosterol + 0.106 Ectoine C6H12N2O2 + 0.053 N-acetylmuramoyl-L-alanyl-D-glutamyl-meso-2,6-diaminopimelyl-D-alanyl-D-alanine-diphosphoundecaprenol + 0.024 L-cysteine + 0.001 citrate + 0.00022 glutathione + 0.0021 dATP + 0.002 dGTP + 0.047 GTP + 0.00022 S-adenosyl-L-methionine + 0.093 L-methionine + 0.00022 biotin + 0.078 L-histidine + 0.332 L-leucine + 0.278 L-valine + 0.0021 dTTP + 0.111 L-tyrosine + 0.171 L-phenylalanine + 0.072 L-tryptophan + 0.119 L-asparagine + 0.182 L-lysine + 0.161 L-proline + 0.00022 riboflavin + 0.00022 FMN + 0.00022 FAD + 0.00022 FMNH2 + 6.3e-08 dialurate + 6.3e-08 coenzyme B12 + 0.0059 Fe2+ + 0.00022 protoheme IX + 0.059 phosphatidylglycerol + 0.002 1,2-dipalmitoyl-phosphatidylserine + 0.086 phosphatidylethanolamine + 0.01 myristate + 0.07 Mg2+ + 0.01 copper + 0.004 lactate + 0.01 Tungstate + 0.01 Lanthanum+3 → 110 H+ + 110 ADP + 110 phosphate  (cytosol)

9. acetaldehyde:nad+ oxidoreductase (coa-acetylating) (ACALNOR)
   acetaldehyde + NAD+ + coenzyme A ⇌ H+ + NADH + acetyl-CoA  (cytosol)

10. glyoxylate reductase (GLXR)
   NAD+ + glycolate ⇌ H+ + NADH + glyoxylate  (cytosol)

11. Pentose-5-phosphate 3-epimerase (PPE)
   D-xylulose 5-phosphate → D-ribulose 5-phosphate  (cytosol)
   Genes: MEALZ_3997

12. 3-hexulose-6-phosphate synthase (HPS)
   formaldehyde + D-ribulose 5-phosphate → hexulose 6-phosphate  (cytosol)
   Genes: MEALZ_3953 or MEALZ_1912

13. 3-hexulose-6-phosphate isomerase (HPI)
   hexulose 6-phosphate → D-fructose 6-phosphate  (cytosol)
   Genes: MEALZ_3952

14. ATP-fructose 6-phosphate 1-phosphotransferase (PFK_ATP)
   ATP + D-fructose 6-phosphate → H+ + ADP + fructose-1,6-bisphosphate  (cytosol)
   Genes: MEALZ_0266 Closed in the default model.

15. d-fructose 6-phosphate phosphoketolase (F6PPKT)
   phosphate + D-fructose 6-phosphate → H2O + acetylphosphate + D-erythrose 4-phosphate  (cytosol)
   Genes: MEALZ_2572 or MEALZ_2852 Closed in the default model.

16. pppi balance (PPPI_balance)
   2 diphosphate ⇌ H+ + phosphate + PPPi  (cytosol)

17. pyrophosphate-phosphoenolpyruvate carboxykinase (PPCK_ppi)
   diphosphate + oxaloacetate → phosphate + CO2 + phosphoenolpyruvate  (cytosol) Closed in the default model.

18. pyruvate synthesis from two pathways (PSPW)
   3 pyruvate-A + pyruvate-B → 4 H+ + 4 pyruvate  (cytosol)

19. malic enzyme (ME)
   NADP+ + (S)-malate ⇌ CO2 + NADPH + pyruvate  (cytosol)
   Genes: MEALZ_3220 or MEALZ_0534

20. alanine dehydrogenase (ALAD_syn)
   2 H+ + NADH + pyruvate + ammonia → H2O + NAD+ + L-alanine  (cytosol)
   Genes: MEALZ_0530

21. acetolactate synthase (2-aceto-2-hydroxybutanoate forming) (ACLS_2ahbut)
   H+ + pyruvate + 2-oxobutanoate → CO2 + 2-aceto-2-hydroxy-butanoate  (cytosol)
   Genes: MEALZ_3315 and MEALZ_3316

22. lac dehydrogenase (LDH)
   H+ + NADH + pyruvate → NAD+ + lactate  (cytosol)
   Genes: MEALZ_0534

23. d-xylulose 5-phosphate phosphoketolase (X5PPKT)
   phosphate + D-xylulose 5-phosphate → H2O + acetylphosphate + D-glyceraldehyde 3-phosphate  (cytosol)
   Genes: MEALZ_2572 or MEALZ_2852

24. malate thiokinase (MTK)
   ATP + coenzyme A + (S)-malate ⇌ ADP + phosphate + (S)-malyl-CoA  (cytosol)
   Genes: MEALZ_3215 and MEALZ_3216

25. serine hydroxymethyltransferase (GHMT)
   L-serine + tetrahydrofolate ⇌ H2O + glycine + 5,10-methylenetetrahydrofolate  (cytosol)
   Genes: MEALZ_3223

26. carbonic anhydrase (HCO3E_1)
   H+ + bicarbonate ⇌ H2O + CO2  (cytosol)
   Genes: MEALZ_0427

27. n-acetyl-gamma-glutamyl-phosphate reductase (AGGPR)
   H+ + NADPH + N-acetylglutamyl-phosphate → phosphate + NADP+ + N-acetyl-L-glutamate 5-semialdehyde  (cytosol)
   Genes: MEALZ_0550

28. acetylornithine delta-transaminase (AOTA)
   L-glutamate + N-acetyl-L-glutamate 5-semialdehyde → 2-oxoglutarate + N-acetyl-L-ornithine  (cytosol)
   Genes: MEALZ_1798

29. aspartate aminotransferase (ASPAT)
   oxaloacetate + L-glutamate ⇌ 2-oxoglutarate + L-aspartate  (cytosol)
   Genes: MEALZ_0888

30. aspartate lyase (ASPL)
   L-aspartate → ammonium + fumarate  (cytosol)

31. glucosamine kinase (GSPK)
   H2O + D-glucosamine 1-phosphate ⇌ phosphate + D-glucosamine  (cytosol)

32. beta-ketoacyl synthase (KAS)
   a butyryl-[acp] + malonyl-CoA ⇌ coenzyme A + CO2 + a 3-oxo-hexanoyl-[acp]  (cytosol)
   Genes: MEALZ_0262 or MEALZ_0265

33. beta-ketoacyl synthase 1 (KAS_1)
   H+ + malonyl-CoA + a hexanoyl-[acyl-carrier-protein] ⇌ coenzyme A + CO2 + a 3-oxo-octanoyl-[acp]  (cytosol)
   Genes: MEALZ_0262 or MEALZ_0265

34. beta-ketoacyl synthase 2 (KAS_2)
   H+ + malonyl-CoA + an octanoyl-[acp] ⇌ coenzyme A + CO2 + a 3-oxo-decanoyl-[acp]  (cytosol)
   Genes: MEALZ_0262 or MEALZ_0265

35. beta-ketoacyl synthase 3 (KAS_3)
   2 H+ + malonyl-CoA + a decanoyl-[acp] ⇌ coenzyme A + CO2 + a 3-oxo-dodecanoyl-[acp]  (cytosol)
   Genes: MEALZ_0262 or MEALZ_0265

36. arabinose phosphatase (ARP)
   H2O + D-arabinose 5-phosphate → phosphate + D-arabinose  (cytosol)

37. beta-ketoacyl synthase 4 (KAS_4)
   H+ + malonyl-CoA + a myristoyl-[acp] ⇌ coenzyme A + CO2 + a 3-oxo-palmitoyl-[acp]  (cytosol)
   Genes: MEALZ_0262 or MEALZ_0265

38. palmitoyl-CoA ligase (PALMTE)
   ATP + coenzyme A + palmitate → AMP + diphosphate + palmitoyl-CoA  (cytosol)
   Genes: MEALZ_3729

39. glycerol-3-phosphate dehydrogenase (nad(p)) (G3PD2_2)
   H+ + dihydroxyacetone phosphate + NADPH → NADP+ + sn-glycerol-3-phosphate  (cytosol)
   Genes: MEALZ_0434

40. cdp-diacylglycerol-glycerol-3-phosphate 3-phosphatidyltransferase (CDGPT)
   sn-glycerol-3-phosphate + CDP-1,2-dipalmitoylglycerol → CMP + phosphatidylglycerol  (cytosol)
   Genes: MEALZ_3472

41. beta-ketoacyl synthase 5 (KAS_5)
   H+ + malonyl-CoA + a palmitoyl-[acp] → coenzyme A + CO2 + a 3-oxo-stearoyl-[acp]  (cytosol)
   Genes: MEALZ_0262 or MEALZ_0265

42. 1-palmitoylglycerol-3-phosphate o-palmitoyltransferase (PGPPT)
   a palmitoyl-[acp] + 1-palmitoylglycerol 3-phosphate → a holo-[acyl-carrier protein] + dipalmitoyl phosphatidate  (cytosol)

43. cdp-diacylglycerol synthase (DASYN)
   H+ + CTP + dipalmitoyl phosphatidate → diphosphate + CDP-1,2-dipalmitoylglycerol  (cytosol)
   Genes: MEALZ_2957

44. cdp-diacylglycerol-serine o-phosphatidyltransferase (CDPDSP)
   L-serine + CDP-1,2-dipalmitoylglycerol → 2 H+ + CMP + 1,2-dipalmitoyl-phosphatidylserine  (cytosol)
   Genes: MEALZ_0232 or MEALZ_3313

45. phosphatidylserine decarboxylase (PSDC)
   1,2-dipalmitoyl-phosphatidylserine → CO2 + phosphatidylethanolamine  (cytosol)
   Genes: MEALZ_1616

46. beta-ketoacyl synthase 6 (KAS_6)
   2 H+ + malonyl-CoA + a dodecanoyl-[acp] ⇌ coenzyme A + CO2 + a 3-oxo-myristoyl-[acp]  (cytosol)
   Genes: MEALZ_0262 or MEALZ_0265

47. maltose synthase (MALTSS)
   H2O + 2 alpha-D-glucose 1-phosphate → 2 phosphate + maltose  (cytosol)

48. sucrose phosphorylase (SPL)
   alpha-D-glucose 1-phosphate + beta-D-fructofuranose → phosphate + sucrose  (cytosol)
   Genes: MEALZ_2858

49. alpha-d-glucose adenylyltransferase (ADGLGC)
   H2O + ADP-alpha-D-glucose → H+ + ADP + alpha-D-glucose  (cytosol)

50. beta-d-galactose synthase (GALBDS)
   H2O + UDP-alpha-D-galactose → H+ + UDP + beta-D-galactose  (cytosol)

51. udp-n-acetylmuramoyl-tripeptide--d-alanyl-d- alanine ligase (UAMTAAL)
   ATP + D-alanyl-D-alanine + UDP-N-acetylmuramoyl-L-alanyl-D-glutamyl-meso-2,6-diaminopimelate → H+ + ADP + phosphate + UDP-N-acetylmuramoyl-L-alanyl-D-glutamyl-meso-2,6-diaminopimelyl-D-alanyl-D-alanine  (cytosol)
   Genes: MEALZ_3605

52. udp-2,3-diacylglucosamine hydrolase (UAGH)
   H2O + UDP-2,3-bis[O-(3R)-3-hydroxymyristoyl]-alpha-D-glucosamine → 2 H+ + UMP + 2,3-bis[(3R)-3-hydroxymyristoyl]-alpha-D-glucosaminyl 1-phosphate  (cytosol)
   Genes: MEALZ_3495

53. aconitate hydratase (ACONHT)
   citrate ⇌ H2O + cis-aconitate  (cytosol)
   Genes: MEALZ_0310 or MEALZ_3025

54. aconitate hydratase 1 (ACONHT_1)
   H2O + cis-aconitate ⇌ D-threo-isocitrate  (cytosol)
   Genes: MEALZ_0310 or MEALZ_3025

55. s-adenosyl-l-methionine synthase (AMETS)
   H+ + NADH + L-glutamine + S-adenosyl-4-methylthio-2-oxobutanoate ⇌ NAD+ + L-glutamate + S-adenosyl-L-methionine  (cytosol)

56. biotin synthase (BTS)
   hydrogen sulfide + 2 S-adenosyl-L-methionine + dethiobiotin → 2 H+ + 2 L-methionine + biotin + 2 5'-deoxyadenosine  (cytosol)
   Genes: MEALZ_2321

57. branched-chain-amino-acid transaminase (BCTA)
   L-glutamate + (S)-3-methyl-2-oxopentanoate → 2-oxoglutarate + L-isoleucine  (cytosol)
   Genes: MEALZ_2665

58. diaminobutyrate--2-oxoglutarate transaminase (DBTA)
   L-glutamate + L-aspartate-semialdehyde → 2-oxoglutarate + L-2,4-diaminobutanoate  (cytosol)
   Genes: MEALZ_3249 or MEALZ_3977

59. glutamate decarboxylase (GDC)
   H2O + L-glutamate → H+ + CO2 + ammonium + succinate semialdehyde  (cytosol)

60. succinate-semialdehyde dehydrogenase (SSAL)
   H2O + NAD+ + succinate semialdehyde → 2 H+ + NADH + succinate  (cytosol)
   Genes: MEALZ_1576 or MEALZ_3979

61. succinate-semialdehyde dehydrogenase 1 (SSAL1)
   H2O + NADP+ + succinate semialdehyde → 2 H+ + NADPH + succinate  (cytosol)
   Genes: MEALZ_1576 or MEALZ_3979

62. branched-chain-amino-acid transaminase (glutamate forming) (BCTA_glu)
   L-glutamate + 4-methyl-2-oxopentanoate → 2-oxoglutarate + L-leucine  (cytosol)
   Genes: MEALZ_2665

63. branched-chain-amino-acid transaminase (valine forming) (BCTA_val)
   L-glutamate + 3-methyl-2-oxobutanoate → 2-oxoglutarate + L-valine  (cytosol)
   Genes: MEALZ_2665

64. aromatic-amino-acid transaminase (AATA1)
   L-glutamate + 4-hydroxyphenylpyruvate → 2-oxoglutarate + L-tyrosine  (cytosol)

65. aspartate aminotransferase (lphe forming) (ASPAT1)
   L-glutamate + 2-oxo-3-phenylpropanoate → 2-oxoglutarate + L-phenylalanine  (cytosol)
   Genes: MEALZ_0888

66. 3-oxoacyl-acp synthase (3OAS)
   H+ + a malonyl-[acp] + malonyl-CoA methyl ester → coenzyme A + CO2 + a 3-oxo-glutaryl-[acp] methyl ester  (cytosol)
   Genes: MEALZ_2025 or MEALZ_2029 or MEALZ_2623

67. 3-oxoacyl-[acyl-carrier-protein] reductase (n1) (3OARN_1)
   H+ + NADPH + a 3-oxo-glutaryl-[acp] methyl ester → NADP+ + a 3R-hydroxyglutaryl-[acp] methyl ester  (cytosol)
   Genes: MEALZ_2027 or MEALZ_0264 or MEALZ_3920

68. 3-hydroxyacyl-[acyl-carrier-protein] dehydratase (n1) (3HADN_1)
   a 3R-hydroxyglutaryl-[acp] methyl ester → H2O + an enoylglutaryl-[acp] methyl ester  (cytosol)
   Genes: MEALZ_3124 or MEALZ_0263

69. 3-oxoacyl-acp synthase (n1, nadph) (3OASN_1)
   H+ + NADPH + a malonyl-[acp] + an enoylglutaryl-[acp] methyl ester → CO2 + NADP+ + a holo-[acyl-carrier protein] + a 3-oxo-pimeloyl-[acp] methyl ester  (cytosol)
   Genes: MEALZ_0262 or MEALZ_0265

70. 3-oxoacyl-[acyl-carrier-protein] reductase (n2) (3OARN_2)
   H+ + NADPH + a 3-oxo-pimeloyl-[acp] methyl ester → NADP+ + a 3R-hydroxypimeloyl-[acp] methyl ester  (cytosol)
   Genes: MEALZ_2027 or MEALZ_0264 or MEALZ_3920

71. 3-hydroxyacyl-[acyl-carrier-protein] dehydratase (n2) (3HADN_2)
   a 3R-hydroxypimeloyl-[acp] methyl ester → H2O + an enoylpimeloyl-[acp] methyl ester  (cytosol)
   Genes: MEALZ_3124 or MEALZ_0263

72. 3-oxoacyl-acp synthase (n2) (3OASN_2)
   H2O + H+ + coenzyme A + an enoylpimeloyl-[acp] methyl ester → a holo-[acyl-carrier protein] + pimeloyl-CoA + methanol  (cytosol)

73. methanol dehydrogenase (MXA1)
   NAD+ + methanol → H+ + NADH + formaldehyde  (cytosol)
   Genes: MEALZ_3445 and MEALZ_3447 and MEALZ_3448

74. 5,6,7,8-tetrahydromethanopterin hydro-lyase (FAE)
   formaldehyde + tetrahydromethanopterin → H2O + 5,10-methylene-tetrahydromethanopterin  (cytosol)
   Genes: MEALZ_0850 and MEALZ_2428

75. nad(p)-dependent methylene h4mpt dehydrogenase (MTDB)
   NAD+ + 5,10-methylene-tetrahydromethanopterin → NADH + 5,10-methenyltetrahydromethanopterin  (cytosol)
   Genes: MEALZ_1371 and MEALZ_1372

76. n(5),n(10)-methenyltetrahydromethanopterin cyclohydrolase (MCH)
   H2O + 5,10-methenyltetrahydromethanopterin → H+ + 5-formyl-tetrahydromethanopterin  (cytosol)
   Genes: MEALZ_2425

77. formyltransferase/hydrolase (FHCA)
   H2O + 5-formyl-tetrahydromethanopterin → H+ + formate + tetrahydromethanopterin  (cytosol)
   Genes: MEALZ_1263

78. acetaldehyde synthetase (ACALS)
   ATP + 2'-deoxyribose → acetaldehyde + H+ + ADP + D-glyceraldehyde 3-phosphate  (cytosol)

79. isopropylmalate isomerase (IMDHT)
   (2R,3S)-3-isopropylmalate ⇌ (2S)-2-isopropylmalate  (cytosol)
   Genes: MEALZ_3528 and MEALZ_3529

80. methanogen homoaconitase (HACONT)
   (R)-homocitrate → H2O + cis-homoaconitate  (cytosol)

81. tetrahydropiperidine-2-carboxylate dehydrogenase (THPP2CD)
   H+ + NADH + L-2-aminoadipate → 2 H2O + NAD+ + (S)-2,3,4,5-tetrahydropiperidine-2-carboxylate  (cytosol)

82. 2-amino-6-oxohexanoate dehydratase (spontaneous) (AOXHEXCYCLs)
   (S)-2-amino-6-oxohexanoate ⇌ H2O + H+ + (S)-2,3,4,5-tetrahydropiperidine-2-carboxylate  (cytosol)

83. adenosylcobinamide-gdp ribazoletransferase (COBS)
   alpha-ribazole-5'-phosphate + adenosylcobinamide-GDP → H+ + GMP + adenosylcobalamin 5'-phosphate  (cytosol)
   Genes: MEALZ_0948

84. nicotinate oxidase (NACO)
   2 oxygen + 2 H2O + NADH + nicotinate → 2 H+ + NAD+ + formate + CO2 + ammonium + fumarate  (cytosol)

85. atp maintenance requirement (NGAM)
   H2O + ATP → H+ + ADP + phosphate  (cytosol) Closed in the default model.

86. nh4 synthase (spontaneous) (AMSs)
   H+ + ammonia ⇌ ammonium  (cytosol)

87. cytochrome cL to electron donor (uphill electron transfer) (CYTCLEL_UPHILL)
   3 an oxidized electron acceptor + 2 Reduced cytochrome cL + Reduced cytochrome bc complex → 3 a reduced electron acceptor + 2 cytochrome cL + cytochrome bc complex  (periplasm)

88. ubiquinol-cytochrome bc-reductase (CYTBCQH2)
   ubiquinol + cytochrome bc complex → ubiquinone + Reduced cytochrome bc complex  (periplasm)
   Genes: MEALZ_0602 or (MEALZ_0632 and MEALZ_0633 and MEALZ_0634)

89. cytC-cytochrome bc-oxidase (CYTBCCYTC)
   Reduced cytochrome bc complex + cytochrome c → cytochrome bc complex + 0.4 proton motive force entity + Reduced cytochrome c  (periplasm)

90. cytC-cytochrome-c oxidase (CYTCCOX)
   cytochrome oxidase + Reduced cytochrome c → Reduced cytochrome oxidase + 0.2 proton motive force entity + cytochrome c  (periplasm)